anaerobic energy metabolism (invertebrates, cytosol) in Stanieria cyanosphaera
Subsystem of Stanieria-Cyanosphaera (paromita98/RECONSTRUCTION-OF-GENOME-SCALE-METABOLIC-MODEL), a genome-scale metabolic model of Stanieria cyanosphaera. It holds 17 reactions and 5 genes.

- H+ + ADP + Phosphoenolpyruvate -> Pyruvate + ATP in the cytosol. ATP:pyruvate 2-O-phosphotransferase (EC 2.7.1.40), encoded by NC_019748_1_1276876_1275155 or NC_019748_1_433252_431846.
- 2-Oxoglutarate + L-Alanine <-> Pyruvate + L-Glutamate in the cytosol. L-Alanine:2-oxoglutarate aminotransferase (EC 2.6.1.2), no gene assigned.
- 2-Oxoglutarate + L-Aspartate <-> L-Glutamate + Oxaloacetate in the cytosol. L-Aspartate:2-oxoglutarate aminotransferase (EC 2.6.1.1), encoded by NC_019748_1_1946043_1944889.
- 2-Oxoglutarate + L-Phenylalanine <-> L-Glutamate + Phenylpyruvate in the cytosol. L-Phenylalanine:2-oxoglutarate aminotransferase (EC 2.6.1.1, 2.6.1.57, 2.6.1.27), encoded by NC_019748_1_1946043_1944889 or NC_019748_1_3324327_3325463.
- 2-Oxoglutarate + L-Tyrosine <-> L-Glutamate + p-hydroxyphenylpyruvate in the cytosol. L-Tyrosine:2-oxoglutarate aminotransferase (EC 2.6.1.1), encoded by NC_019748_1_1946043_1944889 or NC_019748_1_3324327_3325463.
- 2-Oxoglutarate + L-Cysteine <-> L-Glutamate + Mercaptopyruvate in the cytosol. L-Cysteine:2-oxoglutarate aminotransferase (EC 2.6.1.1), encoded by NC_019748_1_1946043_1944889.
- 2-Oxoglutarate + L-Cysteate <-> L-Glutamate + 3-Sulfopyruvate in the cytosol. L-Cysteate:2-oxoglutarate aminotransferase (EC 2.6.1.1), encoded by NC_019748_1_1946043_1944889.
- 2-Oxoglutarate + 3-Sulfinoalanine <-> L-Glutamate + 3-Sulfinopyruvate in the cytosol. 3-Sulfino-L-alanine:2-oxoglutarate aminotransferase (EC 2.6.1.1), encoded by NC_019748_1_1946043_1944889.
- 2-Oxoglutarate + (2S,4R)-2-amino-4-hydroxypentanedioate <-> L-Glutamate + (2R)-2-hydroxy-4-oxopentanedioate in the cytosol. L-erythro-4-Hydroxyglutamate:2-oxoglutarate aminotransferase (EC 2.6.1.1), encoded by NC_019748_1_1946043_1944889.
- L-Alanine <-> D-Alanine in the cytosol. alanine racemase (EC 5.1.1.10, 5.1.1.1), encoded by NC_019748_1_4801418_4802509.
- H+ + Phosphoenolpyruvate + GDP -> Pyruvate + GTP in the cytosol. GTP:pyruvate 2-O-phosphotransferase (EC 2.7.1.40), encoded by NC_019748_1_1276876_1275155 or NC_019748_1_433252_431846.
- H+ + Phosphoenolpyruvate + CDP -> Pyruvate + CTP in the cytosol. CTP:pyruvate 2-O-phosphotransferase (EC 2.7.1.40), encoded by NC_019748_1_1276876_1275155 or NC_019748_1_433252_431846.
- H+ + UDP + Phosphoenolpyruvate -> Pyruvate + UTP in the cytosol. UTP:pyruvate 2-O-phosphotransferase (EC 2.7.1.40), encoded by NC_019748_1_1276876_1275155 or NC_019748_1_433252_431846.
- H+ + Phosphoenolpyruvate + IDP -> Pyruvate + ITP in the cytosol. ITP:pyruvate 2-O-phosphotransferase (EC 2.7.1.40), encoded by NC_019748_1_1276876_1275155 or NC_019748_1_433252_431846.
- H+ + Phosphoenolpyruvate + dADP -> Pyruvate + dATP in the cytosol. dATP:pyruvate 2-O-phosphotransferase (EC 2.7.1.40), encoded by NC_019748_1_1276876_1275155 or NC_019748_1_433252_431846.
- H+ + Phosphoenolpyruvate + dGDP -> Pyruvate + dGTP in the cytosol. dGTP:pyruvate 2-O-phosphotransferase (EC 2.7.1.40), encoded by NC_019748_1_1276876_1275155 or NC_019748_1_433252_431846.
- H+ + Phosphoenolpyruvate + NDP -> Pyruvate + NTP in the cytosol. NTP:pyruvate O2-phosphotransferase (EC 2.7.1.40), encoded by NC_019748_1_1276876_1275155 or NC_019748_1_433252_431846.

Genes: NC_019748_1_1276876_1275155, NC_019748_1_433252_431846, NC_019748_1_1946043_1944889, NC_019748_1_4801418_4802509, NC_019748_1_3324327_3325463